Pathway: Metabolic pathways - Mugil cephalus (flathead mullet) (part 5 of 14)
KEGG pathway mcep01100
Organism: Mugil cephalus (flathead mullet) (Eukaryotes > Animals > Fishes > other Teleostei)
Genes are placed on KEGG's reference pathway by orthology. The organism may not use every step.

Fatty acid biosynthesis, initiation (module M00082, complete in this genome):
4. Acetyl-[acyl-carrier protein] + Malonyl-[acyl-carrier protein] <=> Acetoacetyl-[acp]. Reaction R04355 (fasn, 125019464, 125019465), as in step 1 of module M00083.

Triacylglycerol biosynthesis (module M00089, complete in this genome):
1. sn-Glycerol 3-phosphate <=> 1-Acyl-sn-glycerol 3-phosphate. sn-Glycerol 3-phosphate + Acyl-CoA <=> 1-Acyl-sn-glycerol 3-phosphate + CoA (R00851, EC 2.3.1.15). Catalysed by glycerol-3-phosphate O-acyltransferase 1/2: gpat2 (125011974), gpam (125022192); glycerol-3-phosphate O-acyltransferase 3/4: gpat4 (124996251), gpat3 (124996539), 125012217, agpat9l (125012741).
2. 1-Acyl-sn-glycerol 3-phosphate <=> Phosphatidate. Phosphatidate + CoA <=> 1-Acyl-sn-glycerol 3-phosphate + Acyl-CoA (R02241, EC 2.3.1.51). Catalysed by lysophosphatidate acyltransferase: agpat2 (124996868); lysocardiolipin and lysophospholipid acyltransferase: lclat1 (125023946); lysophospholipid acyltransferase 1/2: mboat1 (125016695), mboat2a (125023577); lysophosphatidic acid acyltransferase / lysophosphatidylinositol acyltransferase: agpat3 (125017364), agpat4 (125018389); lysophosphatidiate acyltransferase: agpat5 (125019141).
3. Phosphatidate <=> 1,2-Diacyl-sn-glycerol. Phosphatidate + H2O <=> 1,2-Diacyl-sn-glycerol + Orthophosphate (R02239, EC 3.1.3.4). Catalysed by phospholipid phosphatase: plpp1a (124996782), ppap2d (124998018), 125003683, plpp3 (125008954), plpp2b (125009657), 125010463, 125012757, 125024253; phosphatidate phosphatase LPIN: 124995887, lpin1b (124999262), lpin1a (125005318), zgc:123305 (125006336), lpin2 (125011292).
4. 1,2-Diacyl-sn-glycerol <=> Triacylglycerol. Triacylglycerol + CoA <=> 1,2-Diacyl-sn-glycerol + Acyl-CoA (R02251, EC 2.3.1.20). Catalysed by diacylglycerol O-acyltransferase 1: 125015075, 125016860, dgat1a (125019819); diacylglycerol O-acyltransferase 2: mogat3b (125020837), dgat2 (125021413).

UDP-GlcNAc biosynthesis, eukaryotes, Fru-6P => UDP-GlcNAc (module M00892, complete in this genome):
1. D-Fructose 6-phosphate <=> D-Glucosamine 6-phosphate. L-Glutamine + D-Fructose 6-phosphate <=> L-Glutamate + D-Glucosamine 6-phosphate (R00768, EC 2.6.1.16). Catalysed by glutamine---fructose-6-phosphate transaminase (isomerizing): gfpt2 (125008711), 125011889.
2. D-Glucosamine 6-phosphate <=> N-Acetyl-D-glucosamine 6-phosphate. Acetyl-CoA + D-Glucosamine 6-phosphate <=> CoA + N-Acetyl-D-glucosamine 6-phosphate (R02058, EC 2.3.1.4). Catalysed by glucosamine-phosphate N-acetyltransferase: gnpnat1 (125004909).
3. N-Acetyl-D-glucosamine 6-phosphate <=> N-Acetyl-alpha-D-glucosamine 1-phosphate (R08193, EC 5.4.2.3). Catalysed by phosphoacetylglucosamine mutase: pgm3 (124998687).
4. N-Acetyl-alpha-D-glucosamine 1-phosphate <=> UDP-N-acetyl-alpha-D-glucosamine. UTP + N-Acetyl-alpha-D-glucosamine 1-phosphate <=> Diphosphate + UDP-N-acetyl-alpha-D-glucosamine (R00416, EC 2.7.7.23). Catalysed by UDP-N-acetylglucosamine/UDP-N-acetylgalactosamine diphosphorylase: uap1l1 (124997138), uap1 (125009839).

Proline metabolism (module M00972, complete in this genome):
1. L-Ornithine <=> L-Glutamate 5-semialdehyde. L-Ornithine + 2-Oxoglutarate <=> L-Glutamate 5-semialdehyde + L-Glutamate (R00667, EC 2.6.1.13). Catalysed by ornithine--oxo-acid transaminase: oat (125022564).
2. L-Glutamate 5-semialdehyde <=> (S)-1-Pyrroline-5-carboxylate. L-Glutamate 5-semialdehyde <=> (S)-1-Pyrroline-5-carboxylate + H2O (R03314). Non-enzymatic.
3. (S)-1-Pyrroline-5-carboxylate <=> L-Proline. L-Proline + NAD+ <=> (S)-1-Pyrroline-5-carboxylate + NADH + H+ (R01248, EC 1.5.1.2). Catalysed by pyrroline-5-carboxylate reductase: 124997292, pycr1b (125004590), pycr3 (125009861). Alternatively: L-Proline + NADP+ <=> (S)-1-Pyrroline-5-carboxylate + NADPH + H+ (R01251, EC 1.5.1.2). Catalysed by pyrroline-5-carboxylate reductase: 124997292, pycr1b, pycr3.
4. L-Proline <=> (S)-1-Pyrroline-5-carboxylate. L-Proline + Quinone <=> (S)-1-Pyrroline-5-carboxylate + Hydroquinone (R01253, EC 1.5.5.2). Catalysed by proline dehydrogenase: 124996880, prodhb (125012702).

GPI-anchor remodeling (module M00983, complete in this genome):
1. C22970 <=> C22971. C22970 + H2O <=> C22971 + Hexadecanoic acid (R13398, EC 3.-.-.-). Catalysed by GPI inositol-deacylase: pgap1 (125017920).
2. C22971 <=> C22963. C22971 + H2O <=> C22963 + Ethanolamine phosphate (R13399, EC 3.1.-.-). Catalysed by ethanolamine phosphate phosphodiesterase: mppe1 (125010401).
3. C22963 <=> C22964. C22963 + H2O <=> C22964 + Unsaturated fatty acid (R13394, EC 3.1.1.-). Catalysed by post-GPI attachment to proteins factor 3: pgap3 (125022159).
4. C22964 <=> C22965. C22964 + Stearoyl-CoA <=> C22965 + CoA (R13396, EC 2.3.1.-). Catalysed by post-GPI attachment to proteins factor 2: 125014120, pgap2 (125021532).

Serine biosynthesis, glycerate-3P => serine (module M00020, complete in this genome):
1. 3-Phospho-D-glycerate <=> 3-Phosphonooxypyruvate. 3-Phospho-D-glycerate + NAD+ <=> 3-Phosphonooxypyruvate + NADH + H+ (R01513, EC 1.1.1.95). Catalysed by D-3-phosphoglycerate dehydrogenase / 2-oxoglutarate reductase: phgdh (125018211).
2. 3-Phosphonooxypyruvate <=> O-Phospho-L-serine. O-Phospho-L-serine + 2-Oxoglutarate <=> 3-Phosphonooxypyruvate + L-Glutamate (R04173, EC 2.6.1.52). Catalysed by phosphoserine aminotransferase: psat1 (125011578).
3. O-Phospho-L-serine <=> L-Serine. O-Phospho-L-serine + H2O <=> L-Serine + Orthophosphate (R00582, EC 3.1.3.3). Catalysed by phosphoserine phosphatase: psph (125013360).

GABA (gamma-Aminobutyrate) shunt (module M00027, complete in this genome):
1. L-Glutamate <=> 4-Aminobutanoate. L-Glutamate <=> 4-Aminobutanoate + CO2 (R00261, EC 4.1.1.15). Catalysed by glutamate decarboxylase: gad2 (124995537), 125010537, 125017861.
2. 4-Aminobutanoate <=> Succinate semialdehyde. 4-Aminobutanoate + 2-Oxoglutarate <=> Succinate semialdehyde + L-Glutamate (R01648, EC 2.6.1.19). Catalysed by 4-aminobutyrate aminotransferase / (S)-3-amino-2-methylpropionate transaminase: abat (124997756).
3. Succinate semialdehyde <=> Succinate. Succinate semialdehyde + NAD+ + H2O <=> Succinate + NADH + H+ (R00713, EC 1.2.1.24). Catalysed by succinate-semialdehyde dehydrogenase: aldh5a1 (125015891).

C10-C20 isoprenoid biosynthesis, non-plant eukaryotes (module M00367, complete in this genome):
1. Dimethylallyl diphosphate + Isopentenyl diphosphate <=> Geranyl diphosphate. Dimethylallyl diphosphate + Isopentenyl diphosphate <=> Diphosphate + Geranyl diphosphate (R01658, EC 2.5.1.1). Catalysed by farnesyl diphosphate synthase: fdps (125016925); geranylgeranyl diphosphate synthase, type III: ggps1 (125018936).
2. Geranyl diphosphate + Isopentenyl diphosphate <=> trans,trans-Farnesyl diphosphate. Geranyl diphosphate + Isopentenyl diphosphate <=> Diphosphate + trans,trans-Farnesyl diphosphate (R02003, EC 2.5.1.10). Catalysed by farnesyl diphosphate synthase: fdps; geranylgeranyl diphosphate synthase, type III: ggps1.
3. trans,trans-Farnesyl diphosphate + Isopentenyl diphosphate <=> Geranylgeranyl diphosphate. trans,trans-Farnesyl diphosphate + Isopentenyl diphosphate <=> Diphosphate + Geranylgeranyl diphosphate (R02061, EC 2.5.1.29). Catalysed by geranylgeranyl diphosphate synthase, type III: ggps1.

Inositol phosphate metabolism, Ins(1,3,4)P3 => phytate (module M00132, complete in this genome):
1. 1D-myo-Inositol 1,3,4-trisphosphate <=> 1D-myo-Inositol 1,3,4,6-tetrakisphosphate. ATP + 1D-myo-Inositol 1,3,4-trisphosphate <=> ADP + 1D-myo-Inositol 1,3,4,6-tetrakisphosphate (R03429, EC 2.7.1.159). Catalysed by inositol-1,3,4-trisphosphate 5/6-kinase / inositol-tetrakisphosphate 1-kinase: 125013256, itpk1b (125023572).
2. 1D-myo-Inositol 1,3,4,6-tetrakisphosphate <=> 1D-myo-Inositol 1,3,4,5,6-pentakisphosphate. ATP + 1D-myo-Inositol 1,3,4,6-tetrakisphosphate <=> ADP + 1D-myo-Inositol 1,3,4,5,6-pentakisphosphate (R03478, EC 2.7.1.140). Catalysed by inositol-polyphosphate multikinase: ipmkb (125022164).
3. 1D-myo-Inositol 1,3,4,5,6-pentakisphosphate <=> Phytic acid. Phytic acid + ADP <=> 1D-myo-Inositol 1,3,4,5,6-pentakisphosphate + ATP (R05202, EC 2.7.1.158). Catalysed by inositol-pentakisphosphate 2-kinase: ippk (125006723).

Glycosaminoglycan biosynthesis, heparan sulfate backbone (module M00059, complete in this genome):
1. (Gal)2 (GlcA)1 (Xyl)1 (Ser)1 <=> (Gal)2 (GlcA)1 (GlcNAc)1 (Xyl)1 (Ser)1. UDP-N-acetyl-D-glucosamine + G00157 <=> UDP + G00162 (R05930, EC 2.4.1.223). Catalysed by alpha-1,4-N-acetylglucosaminyltransferase EXTL2: extl2 (125010234); alpha-1,4-N-acetylglucosaminyltransferase EXTL3: extl3 (124998784).
2. (Gal)2 (GlcA)1 (GlcNAc)1 (Xyl)1 (Ser)1 <=> (Gal)2 (GlcA)2 (GlcNAc)1 (Xyl)1 (Ser)1. UDP-D-glucuronate + G00162 <=> UDP + G00163 (R05935, EC 2.4.1.225). Catalysed by glucuronyl/N-acetylglucosaminyl transferase EXT1: 125019586; glucuronyl/N-acetylglucosaminyl transferase EXT2: ext2 (125005111).
3. (Gal)2 (GlcA)2 (GlcNAc)1 (Xyl)1 (Ser)1 <=> (Gal)2 (GlcA)2 (GlcNAc)2 (Xyl)1 (Ser)1. UDP-N-acetyl-D-glucosamine + G00163 <=> UDP + G00164 (R05936, EC 2.4.1.224). Catalysed by alpha-1,4-N-acetylglucosaminyltransferase EXTL3: extl3.

Creatine pathway (module M00047, complete in this genome):
1. L-Arginine <=> Guanidinoacetate. L-Arginine + Glycine <=> L-Ornithine + Guanidinoacetate (R00565, EC 2.1.4.1). Catalysed by glycine amidinotransferase: gatm (125005677).
2. Guanidinoacetate <=> Creatine. S-Adenosyl-L-methionine + Guanidinoacetate <=> S-Adenosyl-L-homocysteine + Creatine (R01883, EC 2.1.1.2). Catalysed by guanidinoacetate N-methyltransferase: gamt (125010011).
3. Creatine <=> Phosphocreatine. ATP + Creatine <=> ADP + Phosphocreatine (R01881, EC 2.7.3.2). Catalysed by creatine kinase: ckmt2a (124996348), 124999320, 125012213, ckmt1 (125014898), ckba (125023654); creatine kinase M-type: zgc:172076 (125003565), ckmb (125013166), ckma (125020850).
4. Phosphocreatine <=> Creatinine. Phosphocreatine <=> Creatinine + Orthophosphate (R07420). Non-enzymatic.

Proline biosynthesis, glutamate => proline (module M00015, complete in this genome):
1. L-Glutamate <=> L-Glutamyl 5-phosphate. ATP + L-Glutamate <=> ADP + L-Glutamyl 5-phosphate (R00239, EC 2.7.2.11). Catalysed by delta-1-pyrroline-5-carboxylate synthetase: 125018486, aldh18a1 (125021986).
2. L-Glutamyl 5-phosphate <=> L-Glutamate 5-semialdehyde. L-Glutamate 5-semialdehyde + Orthophosphate + NADP+ <=> L-Glutamyl 5-phosphate + NADPH + H+ (R03313, EC 1.2.1.41). Catalysed by delta-1-pyrroline-5-carboxylate synthetase: 125018486, aldh18a1.
3. L-Glutamate 5-semialdehyde <=> (S)-1-Pyrroline-5-carboxylate. L-Glutamate 5-semialdehyde <=> (S)-1-Pyrroline-5-carboxylate + H2O (R03314). Non-enzymatic.
4. (S)-1-Pyrroline-5-carboxylate <=> L-Proline. Reaction R01251 (124997292, pycr1b, pycr3), as in step 3 of module M00972.

Acylglycerol degradation (module M00098, complete in this genome):
1. Triacylglycerol <=> 1,2-Diacyl-sn-glycerol. Triacylglycerol + H2O <=> 1,2-Diacyl-sn-glycerol + Fatty acid (R02250, EC 3.1.1.3). Catalysed by bile salt-stimulated lipase: 124996883, 124996884, 124996885, 125012548; patatin-like phospholipase domain-containing protein 3: pnpla3 (125000196); pancreatic lipase-related protein 1: 125018391; patatin-like phospholipase domain-containing protein 2: pnpla1 (125011729), 125014442, 125014443, pnpla2 (125015534); hepatic triacylglycerol lipase: lipca (125005095); endothelial lipase: lipg (125012503).
2. 1,2-Diacyl-sn-glycerol <=> 1-Acylglycerol. 1,2-Diacyl-sn-glycerol + H2O <=> 1-Acylglycerol + Fatty acid (R02687, EC 3.1.1.3). Catalysed by bile salt-stimulated lipase: 124996883, 124996884, 124996885, 125012548; patatin-like phospholipase domain-containing protein 3: pnpla3; pancreatic lipase-related protein 1: 125018391; patatin-like phospholipase domain-containing protein 2: pnpla1, 125014442, 125014443, pnpla2; hepatic triacylglycerol lipase: lipca; endothelial lipase: lipg.
3. 1-Acylglycerol <=> Glycerol. 1-Acylglycerol + H2O <=> Glycerol + Fatty acid (R01351, EC 3.1.1.23). Catalysed by acylglycerol lipase: mgll (125006972); abhydrolase domain-containing protein 16A: abhd16a (125016111).

Propanoyl-CoA metabolism, propanoyl-CoA => succinyl-CoA (module M00741, complete in this genome):
1. Propanoyl-CoA <=> (S)-Methylmalonyl-CoA. ATP + Propanoyl-CoA + HCO3- <=> ADP + Orthophosphate + (S)-Methylmalonyl-CoA (R01859, EC 6.4.1.3). Catalysed by propionyl-CoA carboxylase alpha subunit: pcca (125019090); propionyl-CoA carboxylase beta subunit: pccb (125023345).
2. (S)-Methylmalonyl-CoA <=> (R)-Methylmalonyl-CoA. (R)-Methylmalonyl-CoA <=> (S)-Methylmalonyl-CoA (R02765, EC 5.1.99.1). Catalysed by methylmalonyl-CoA/ethylmalonyl-CoA epimerase: mcee (125005423).
3. (R)-Methylmalonyl-CoA <=> Succinyl-CoA (R00833, EC 5.4.99.2). Catalysed by methylmalonyl-CoA mutase: mmut (124999155).

UDP-Glc biosynthesis, Glc => UDP-Glc (module M00549, complete in this genome):
1. alpha-D-Glucose <=> alpha-D-Glucose 6-phosphate. Reaction R01786 (125003690, 125006001, 125006002, hk2, 125021820, gck), as in step 1 of module M00001.
2. alpha-D-Glucose 6-phosphate <=> D-Glucose 1-phosphate. D-Glucose 1-phosphate <=> alpha-D-Glucose 6-phosphate (R00959, EC 5.4.2.2). Catalysed by phosphoglucomutase: pgm1 (125009279), 125011425; phosphoglucomutase / phosphopentomutase: pgm2 (125004325).
3. D-Glucose 1-phosphate <=> UDP-glucose. UTP + D-Glucose 1-phosphate <=> Diphosphate + UDP-glucose (R00289, EC 2.7.7.9). Catalysed by UTP--glucose-1-phosphate uridylyltransferase: 125003556, ugp2b (125019338).

Betaine biosynthesis, choline => betaine (module M00555, complete in this genome):
1. Choline <=> Betaine aldehyde. Choline + Acceptor <=> Betaine aldehyde + Reduced acceptor (R01025, EC 1.1.99.1). Catalysed by choline dehydrogenase: chdh (124998995).
2. Betaine aldehyde <=> Betaine. Betaine aldehyde + NAD+ + H2O <=> Betaine + NADH + 2 H+ (R02565, EC 1.2.1.8). Catalysed by aldehyde dehydrogenase family 7 member A1: aldh7a1. Alternatively: Betaine aldehyde + NADP+ + H2O <=> Betaine + NADPH + 2 H+ (R02566, EC 1.2.1.8). Catalysed by aldehyde dehydrogenase family 7 member A1: aldh7a1.

Phosphatidylcholine (PC) biosynthesis, choline => PC (module M00090, complete in this genome):
1. Choline <=> Choline phosphate. ATP + Choline <=> ADP + Choline phosphate (R01021, EC 2.7.1.32). Catalysed by choline/ethanolamine kinase: chka (125014782), chkb (125014787).
2. Choline phosphate <=> CDP-choline. CTP + Choline phosphate <=> Diphosphate + CDP-choline (R01890, EC 2.7.7.15). Catalysed by choline-phosphate cytidylyltransferase: 124995511, pcyt1aa (125010530), 125021203.
3. CDP-choline <=> Phosphatidylcholine. CDP-choline + 1,2-Diacyl-sn-glycerol <=> CMP + Phosphatidylcholine (R01321, EC 2.7.8.2). Catalysed by diacylglycerol cholinephosphotransferase: chpt1 (125000223); choline/ethanolamine phosphotransferase: cept1b (125006660).

Phosphatidylcholine (PC) biosynthesis, PE => PC (module M00091, complete in this genome):
1. Phosphatidylethanolamine <=> Phosphatidyl-N-methylethanolamine. S-Adenosyl-L-methionine + Phosphatidylethanolamine <=> S-Adenosyl-L-homocysteine + Phosphatidyl-N-methylethanolamine (R02056, EC 2.1.1.17). Catalysed by phosphatidylethanolamine/phosphatidyl-N-methylethanolamine N-methyltransferase: pemt (125021940).
2. Phosphatidyl-N-methylethanolamine <=> Phosphatidyl-N-dimethylethanolamine. S-Adenosyl-L-methionine + Phosphatidyl-N-methylethanolamine <=> S-Adenosyl-L-homocysteine + Phosphatidyl-N-dimethylethanolamine (R03424, EC 2.1.1.71). Catalysed by phosphatidylethanolamine/phosphatidyl-N-methylethanolamine N-methyltransferase: pemt.
3. Phosphatidyl-N-dimethylethanolamine <=> Phosphatidylcholine. S-Adenosyl-L-methionine + Phosphatidyl-N-dimethylethanolamine <=> S-Adenosyl-L-homocysteine + Phosphatidylcholine (R01320, EC 2.1.1.71). Catalysed by phosphatidylethanolamine/phosphatidyl-N-methylethanolamine N-methyltransferase: pemt.

Phosphatidylethanolamine (PE) biosynthesis, ethanolamine => PE (module M00092, complete in this genome):
1. Ethanolamine <=> Ethanolamine phosphate. ATP + Ethanolamine <=> ADP + Ethanolamine phosphate (R01468, EC 2.7.1.82). Catalysed by ethanolamine kinase: etnk1 (124999754), etnk2 (125006945), zgc:113516 (125014386); choline/ethanolamine kinase: chka, chkb.
2. Ethanolamine phosphate <=> CDP-ethanolamine. CTP + Ethanolamine phosphate <=> Diphosphate + CDP-ethanolamine (R02038, EC 2.7.7.14). Catalysed by ethanolamine-phosphate cytidylyltransferase: 124997710, pcyt2 (125004182).
3. CDP-ethanolamine <=> Phosphatidylethanolamine. CDP-ethanolamine + 1,2-Diacyl-sn-glycerol <=> CMP + Phosphatidylethanolamine (R02057, EC 2.7.8.1). Catalysed by ethanolaminephosphotransferase: selenoi (124999328); choline/ethanolamine phosphotransferase: cept1b.

Glycogen biosynthesis, glucose-1P => glycogen/starch (module M00854, complete in this genome):
1. D-Glucose 1-phosphate <=> UDP-glucose. Reaction R00289 (125003556, ugp2b), as in step 3 of module M00549.
2. UDP-glucose <=> Amylose. UDP-glucose + Amylose <=> UDP + Amylose (R00292, EC 2.4.1.11). Catalysed by glycogen synthase: gys1 (124997520), gys2 (125000453); glycogenin: gyg1b (124995896), gyg2 (125000705), gyg1a (125023681).
3. From the substrate of step 1: D-Glucose 1-phosphate <=> ADP-glucose. Reaction R00948. No gene is listed for this step.
4. ADP-glucose <=> Amylose. Reaction R02421. No gene is listed for this step.
5. Amylose <=> Starch (R02110, EC 2.4.1.18). Catalysed by 1,4-alpha-glucan branching enzyme: gbe1b (125013423).

Lipoic acid biosynthesis, animals and bacteria, octanoyl-ACP => dihydrolipoyl-H => dihydrolipoyl-E2 (module M00883, complete in this genome):
1. Octanoyl-[acp] <=> [Glycine cleavage system H]-N6-octanoyl-L-lysine. Octanoyl-[acp] + Glycine cleavage system H <=> [Glycine cleavage system H]-N6-octanoyl-L-lysine + Acyl-carrier protein (R12428, EC 2.3.1.181). Catalysed by lipoyl(octanoyl) transferase 2: lipt2 (125013739).
2. [Glycine cleavage system H]-N6-octanoyl-L-lysine <=> Dihydrolipoylprotein. [Glycine cleavage system H]-N6-octanoyl-L-lysine + [Fe-S] cluster scaffold protein carrying a [4Fe-4S]2+ cluster + 2 S-Adenosyl-L-methionine + 2 Reduced [2Fe-2S] ferredoxin + 8 H+ <=> Dihydrolipoylprotein + [Fe-S] cluster scaffold protein + 2 Hydrogen sulfide + 4 Fe2+ + 2 L-Methionine + 2 5'-Deoxyadenosine + 2 Oxidized [2Fe-2S] ferredoxin (R12424, EC 2.8.1.8). Catalysed by lipoyl synthase: lias (125003425).
3. Dihydrolipoylprotein <=> Enzyme N6-(dihydrolipoyl)lysine. Dihydrolipoylprotein + Lipoyl-carrier protein E2 <=> Glycine cleavage system H + Enzyme N6-(dihydrolipoyl)lysine (R12432, EC 2.3.1.204). Catalysed by lipoyltransferase 1: lipt1 (125000670).

Betaine metabolism, animals, betaine => glycine (module M00974, complete in this genome):
1. Betaine <=> N,N-Dimethylglycine. Betaine + L-Homocysteine <=> N,N-Dimethylglycine + L-Methionine (R02821, EC 2.1.1.5). Catalysed by betaine-homocysteine S-methyltransferase: bhmt (124996948), 125012487, 125012488, 125012755, 125012756.
2. N,N-Dimethylglycine <=> Sarcosine. N,N-Dimethylglycine + Tetrahydrofolate + Electron-transferring flavoprotein <=> Sarcosine + 5,10-Methylenetetrahydrofolate + Reduced electron-transferring flavoprotein (R01565, EC 1.5.8.4). Catalysed by dimethylglycine dehydrogenase: dmgdh (124997064).
3. Sarcosine <=> Glycine. Sarcosine + Tetrahydrofolate + Electron-transferring flavoprotein <=> Glycine + 5,10-Methylenetetrahydrofolate + Reduced electron-transferring flavoprotein (R00611, EC 1.5.8.3). Catalysed by sarcosine dehydrogenase: sardh (124996692).

GDP-Man biosynthesis, Man => GDP-Man (module M01015, complete in this genome):
1. D-Mannose <=> D-Mannose 6-phosphate. ATP + D-Mannose <=> ADP + D-Mannose 6-phosphate (R01326, EC 2.7.1.1). Catalysed by hexokinase: 125003690, 125006001, 125006002, hk2, 125021820.
2. D-Mannose 6-phosphate <=> D-Mannose 1-phosphate (R01818, EC 5.4.2.8). Catalysed by phosphomannomutase: pmm1 (124997842), pmm2 (125004149), 125004359.
3. D-Mannose 1-phosphate <=> GDP-mannose. GTP + D-Mannose 1-phosphate <=> Diphosphate + GDP-mannose (R00885, EC 2.7.7.13). Catalysed by mannose-1-phosphate guanylyltransferase: gmppb (125007166), gmppaa (125018139).

GABA biosynthesis, eukaryotes, putrescine => GABA (module M00135, complete in this genome):
1. Putrescine <=> N-Acetylputrescine. Reaction R01156. No gene is listed for this step.
2. N-Acetylputrescine <=> N4-Acetylaminobutanal. N-Acetylputrescine + H2O + Oxygen <=> N4-Acetylaminobutanal + Ammonia + Hydrogen peroxide (R04025, EC 1.4.3.4). Catalysed by monoamine oxidase: si:ch211-127i16.2 (124996489), maoa (125017596).
3. N4-Acetylaminobutanal <=> 4-Acetamidobutanoate. N4-Acetylaminobutanal + NAD+ + H2O <=> 4-Acetamidobutanoate + NADH + H+ (R05050, EC 1.2.1.3). Catalysed by aldehyde dehydrogenase (NAD+): aldh16a1 (124997597), 125013531, 125014106, 125016696, 125021607; aldehyde dehydrogenase family 9 member A1: aldh9a1a.1 (125009774), aldh9a1b (125010532); aldehyde dehydrogenase family 7 member A1: aldh7a1.
4. 4-Acetamidobutanoate <=> 4-Aminobutanoate. Reaction R01987. No gene is listed for this step.

Lactosylceramide biosynthesis (module M00066, complete in this genome):
1. N-Acylsphingosine <=> Glucosylceramide. UDP-glucose + N-Acylsphingosine <=> UDP + Glucosylceramide (R01497, EC 2.4.1.80). Catalysed by ceramide glucosyltransferase: ugcg (124996667).
2. Glucosylceramide <=> Lactosylceramide. Glucosylceramide + UDP-alpha-D-galactose <=> Lactosylceramide + UDP (R03354, EC 2.4.1.274). Catalysed by beta-1,4-galactosyltransferase 6: b4galt6 (125009674); beta-1,4-galactosyltransferase 5: b4galt5 (125023939).

Glycosaminoglycan biosynthesis, chondroitin sulfate backbone (module M00058, complete in this genome):
1. (Gal)2 (GlcA)1 (Xyl)1 (Ser)1 <=> (Gal)2 (GalNAc)1 (GlcA)1 (Xyl)1 (Ser)1. Reaction R05929. No gene is listed for this step.
2. (Gal)2 (GalNAc)1 (GlcA)1 (Xyl)1 (Ser)1 <=> (Gal)2 (GalNAc)1 (GlcA)2 (Xyl)1 (Ser)1. UDP-D-glucuronate + G00158 <=> UDP + G00159 (R05931, EC 2.4.1.226). Catalysed by chondroitin polymerizing factor: chpfa (125017998); chondroitin polymerizing factor 2: chpf2 (124995571); chondroitin sulfate synthase: chsy3 (124996534), chsy1 (125005760).
3. (Gal)2 (GalNAc)1 (GlcA)2 (Xyl)1 (Ser)1 <=> (Gal)2 (GalNAc)2 (GlcA)2 (Xyl)1 (Ser)1. UDP-N-acetyl-D-galactosamine + G00159 <=> UDP + G00160 (R05932, EC 2.4.1.175). Catalysed by chondroitin polymerizing factor: chpfa; chondroitin sulfate synthase: chsy3, chsy1.

Glutathione biosynthesis, glutamate => glutathione (module M00118, complete in this genome):
1. L-Glutamate <=> gamma-L-Glutamyl-L-cysteine. ATP + L-Glutamate + L-Cysteine <=> ADP + Orthophosphate + gamma-L-Glutamyl-L-cysteine (R00894, EC 6.3.2.2). Catalysed by glutamate---cysteine ligase catalytic subunit: gclc (125019173); glutamate---cysteine ligase regulatory subunit: gclm (125009060).
2. gamma-L-Glutamyl-L-cysteine <=> Glutathione. ATP + gamma-L-Glutamyl-L-cysteine + Glycine <=> ADP + Orthophosphate + Glutathione (R00497, EC 6.3.2.3). Catalysed by glutathione synthase: 125015485, gss (125015495).

Cholecalciferol biosynthesis (module M00103, complete in this genome):
1. 7-Dehydrocholesterol <=> Vitamin D3. 7-Dehydrocholesterol + hn <=> Vitamin D3 (R03311). Non-enzymatic.
2. Vitamin D3 <=> Calcidiol. Calcidiol + [Oxidized NADPH---hemoprotein reductase] + H2O <=> Vitamin D3 + [Reduced NADPH---hemoprotein reductase] + Oxygen (R03611, EC 1.14.14.24). Catalysed by vitamin D 25-hydroxylase: cyp2r1 (125005498).
3. Calcidiol <=> Calcitriol. Calcidiol + 2 Reduced adrenal ferredoxin + 2 H+ + Oxygen <=> Calcitriol + Oxidized adrenal ferredoxin + H2O (R03610, EC 1.14.15.18). Catalysed by calcidiol 1-monooxygenase (25-hydroxyvitamin D3 1alpha-hydroxylase): cyp27b1 (125007137).

Glycosphingolipid biosynthesis, lacto-series, LacCer => Lc4Cer (module M00070, complete in this genome):
1. Lactosylceramide <=> Lc3Cer. UDP-N-acetyl-D-glucosamine + Lactosylceramide <=> UDP + Lc3Cer (R05971, EC 2.4.1.206). Catalysed by beta-1,3-N-acetylglucosaminyltransferase 5: b3gnt5a (125008797), b3gnt5b (125011223).
2. Lc3Cer <=> Lc4Cer. UDP-D-galactose + Lc3Cer <=> UDP + Lc4Cer (R06006, EC 2.4.1.86). Catalysed by beta-1,3-galactosyltransferase 1: 125000808, b3galt1b (125017157).

Glycogen degradation, glycogen => glucose-6P (module M00855, complete in this genome):
1. Starch <=> D-Glucose 1-phosphate. Starch + Orthophosphate <=> Amylose + D-Glucose 1-phosphate (R02111, EC 2.4.1.1). Catalysed by glycogen phosphorylase: pygmb (125004256), pygma (125021073), pygl (125023156); glycogen debranching enzyme: agla (125010480).
2. D-Glucose 1-phosphate <=> D-Glucose 6-phosphate (R08639, EC 5.4.2.2). Catalysed by phosphoglucomutase: pgm1, 125011425.

GDP-L-Fuc biosynthesis, GDP-Man => GDP-L-Fuc (module M01016, complete in this genome):
1. GDP-mannose <=> GDP-4-dehydro-6-deoxy-D-mannose. GDP-mannose <=> GDP-4-dehydro-6-deoxy-D-mannose + H2O (R00888, EC 4.2.1.47). Catalysed by GDPmannose 4,6-dehydratase: gmds (125009456).
2. GDP-4-dehydro-6-deoxy-D-mannose <=> GDP-L-fucose. GDP-L-fucose + NADP+ <=> GDP-4-dehydro-6-deoxy-D-mannose + NADPH + H+ (R05692, EC 1.1.1.271). Catalysed by GDP-L-fucose synthase: 125009973.

GDP-L-Fuc biosynthesis, L-Fuc => GDP-L-Fuc (module M01001, complete in this genome):
1. L-Fucose <=> L-Fucose 1-phosphate. ATP + L-Fucose <=> ADP + L-Fucose 1-phosphate (R03161, EC 2.7.1.52). Catalysed by fucokinase: 125015307.
2. L-Fucose 1-phosphate <=> GDP-L-fucose. GTP + L-Fucose 1-phosphate <=> Diphosphate + GDP-L-fucose (R01951, EC 2.7.7.30). Catalysed by fucose-1-phosphate guanylyltransferase: fpgt (125009913).

Bile acid biosynthesis, cholesterol => cholate/chenodeoxycholate (module M00104, partly present):
1. Cholesterol <=> 7alpha-Hydroxycholesterol. Cholesterol + Oxygen + [Reduced NADPH---hemoprotein reductase] <=> 7alpha-Hydroxycholesterol + [Oxidized NADPH---hemoprotein reductase] + H2O (R01463, EC 1.14.14.23). Catalysed by cholesterol 7alpha-monooxygenase: cyp7a1 (125010184).
2. 7alpha-Hydroxycholesterol <=> 7alpha-Hydroxycholest-4-en-3-one. 7alpha-Hydroxycholesterol + NAD+ <=> 7alpha-Hydroxycholest-4-en-3-one + NADH + H+ (R04263, EC 1.1.1.181). Catalysed by cholest-5-ene-3beta,7alpha-diol 3beta-dehydrogenase: hsd3b7 (124997464).
3. 7alpha-Hydroxycholest-4-en-3-one <=> 4-Cholesten-7alpha,12alpha-diol-3-one. 7alpha-Hydroxycholest-4-en-3-one + [Reduced NADPH---hemoprotein reductase] + Oxygen <=> 4-Cholesten-7alpha,12alpha-diol-3-one + [Oxidized NADPH---hemoprotein reductase] + H2O (R04826, EC 1.14.14.139). Catalysed by sterol 12-alpha-hydroxylase: 125010344.
4. 4-Cholesten-7alpha,12alpha-diol-3-one <=> 7alpha,12alpha-Dihydroxy-5beta-cholestan-3-one. 7alpha,12alpha-Dihydroxy-5beta-cholestan-3-one + NADP+ <=> 4-Cholesten-7alpha,12alpha-diol-3-one + NADPH + H+ (R04823, EC 1.3.1.3). Catalysed by 3-oxo-5-beta-steroid 4-dehydrogenase: 124999848, 125015397.
5. 7alpha,12alpha-Dihydroxy-5beta-cholestan-3-one <=> 3alpha,7alpha,12alpha-Trihydroxy-5beta-cholestane. Reaction R04824 or R04825. No gene is listed for this step.
6. 3alpha,7alpha,12alpha-Trihydroxy-5beta-cholestane <=> 3alpha,7alpha,12alpha,26-Tetrahydroxy-5beta-cholestane. 3alpha,7alpha,12alpha-Trihydroxy-5beta-cholestane + Oxygen + 2 H+ + 2 Reduced adrenal ferredoxin <=> 3alpha,7alpha,12alpha,26-Tetrahydroxy-5beta-cholestane + H2O + 2 Oxidized adrenal ferredoxin (R04807, EC 1.14.15.15). Catalysed by cholestanetriol 26-monooxygenase: si:ch211-113j14.1 (125000998), si:dkey-91i10.3 (125018222), 125018282.
7. 3alpha,7alpha,12alpha,26-Tetrahydroxy-5beta-cholestane <=> 3alpha,7alpha,12alpha-Trihydroxy-5beta-cholestan-26-al (R08759, EC 1.14.15.15). Catalysed by cholestanetriol 26-monooxygenase: si:ch211-113j14.1, si:dkey-91i10.3, 125018282.
8. 3alpha,7alpha,12alpha-Trihydroxy-5beta-cholestan-26-al <=> 3alpha,7alpha,12alpha-Trihydroxy-5beta-cholestanoate. 3alpha,7alpha,12alpha-Trihydroxy-5beta-cholestan-26-al + Oxygen + 2 H+ + 2 Reduced adrenal ferredoxin <=> 3alpha,7alpha,12alpha-Trihydroxy-5beta-cholestanoate + H2O + 2 Oxidized adrenal ferredoxin (R08761, EC 1.14.15.15). Catalysed by cholestanetriol 26-monooxygenase: si:ch211-113j14.1, si:dkey-91i10.3, 125018282.
9. 3alpha,7alpha,12alpha-Trihydroxy-5beta-cholestanoate <=> (25R)-3alpha,7alpha,12alpha-Trihydroxy-5beta-cholestan-26-oyl-CoA. Reaction R08733. No gene is listed for this step.
10. (25R)-3alpha,7alpha,12alpha-Trihydroxy-5beta-cholestan-26-oyl-CoA <=> (25S)-3alpha,7alpha,12alpha-Trihydroxy-5beta-cholestan-26-oyl-CoA (R08734, EC 5.1.99.4). Catalysed by alpha-methylacyl-CoA racemase: amacr (124997086).
11. (25S)-3alpha,7alpha,12alpha-Trihydroxy-5beta-cholestan-26-oyl-CoA <=> (24E)-3alpha,7alpha,12alpha-Trihydroxy-5beta-cholest-24-enoyl-CoA. Reaction R08735. No gene is listed for this step.
12. (24E)-3alpha,7alpha,12alpha-Trihydroxy-5beta-cholest-24-enoyl-CoA <=> (24R,25R)-3alpha,7alpha,12alpha,24-Tetrahydroxy-5beta-cholestanoyl-CoA. (24R,25R)-3alpha,7alpha,12alpha,24-Tetrahydroxy-5beta-cholestanoyl-CoA <=> (24E)-3alpha,7alpha,12alpha-Trihydroxy-5beta-cholest-24-enoyl-CoA + H2O (R04813, EC 4.2.1.107). Catalysed by (3R)-3-hydroxyacyl-CoA dehydrogenase / 3a,7a,12a-trihydroxy-5b-cholest-24-enoyl-CoA hydratase / enoyl-CoA hydratase 2: hsd17b4.
13. (24R,25R)-3alpha,7alpha,12alpha,24-Tetrahydroxy-5beta-cholestanoyl-CoA <=> 3alpha,7alpha,12alpha-Trihydroxy-5beta-24-oxocholestanoyl-CoA. (24R,25R)-3alpha,7alpha,12alpha,24-Tetrahydroxy-5beta-cholestanoyl-CoA + NAD+ <=> 3alpha,7alpha,12alpha-Trihydroxy-5beta-24-oxocholestanoyl-CoA + NADH + H+ (R04812, EC 1.1.1.-). Catalysed by (3R)-3-hydroxyacyl-CoA dehydrogenase / 3a,7a,12a-trihydroxy-5b-cholest-24-enoyl-CoA hydratase / enoyl-CoA hydratase 2: hsd17b4.
14. 3alpha,7alpha,12alpha-Trihydroxy-5beta-24-oxocholestanoyl-CoA <=> Choloyl-CoA. Propanoyl-CoA + Choloyl-CoA <=> CoA + 3alpha,7alpha,12alpha-Trihydroxy-5beta-24-oxocholestanoyl-CoA (R03719, EC 2.3.1.176). Catalysed by sterol carrier protein 2: scp2a.
15. Choloyl-CoA <=> Cholic acid. Choloyl-CoA + H2O <=> Cholic acid + CoA (R07296, EC 3.1.2.27). Catalysed by bile acid-CoA:amino acid N-acyltransferase: 125006140.
16. From the product of step 2: 7alpha-Hydroxycholest-4-en-3-one <=> 7alpha-Hydroxy-5beta-cholestan-3-one. 7alpha-Hydroxy-5beta-cholestan-3-one + NADP+ <=> 7alpha-Hydroxycholest-4-en-3-one + NADPH + H+ (R04817, EC 1.3.1.3). Catalysed by 3-oxo-5-beta-steroid 4-dehydrogenase: 124999848, 125015397.
17. 7alpha-Hydroxy-5beta-cholestan-3-one <=> 3alpha,7alpha-Dihydroxy-5beta-cholestane. Reaction R04818 or R04819. No gene is listed for this step.
